One subsystem of AGORA2 Salmonella enterica subsp enterica serovar Enteritidis str 648904 3 6, a genome-scale metabolic model of Salmonella enterica subsp enterica serovar Enteritidis str 648904 3 6, version 2.01: 8 reactions and 7 genes.

1. N-Acetyl-D-galactosaminyl-(N-acetylneuraminyl)-D-galactosyl-D-glucosylceramide Hydrolase
   N-Acetyl-D-galactosaminyl-1,4-beta-N-acetylneuraminyl-2,3-alpha-D- galactosyl-1,4-beta-D-glucosylceramide + H2O <=> N-acetylneuraminate + GA2  (cytosol)
   Genes: SEEE0436_RS42000 or WP_000871548.1

2. (N-Acetylneuraminyl)-D-galactosyl-D-glucosylceramide hydrolase
   beta-D-Galactosyl-1,4-beta-D-glucosylceramide + N-acetylneuraminate <=> alpha-N-acetylneuraminosyl-(2->3)-beta-D-galactosyl-(1->4)-beta-D-glucosylceramide(1-) + H2O  (cytosol)
   Genes: WP_000871548.1 or SEEE0436_RS42000

3. Sialidase, Cytosol (Neu2)
   N-acetylneuraminosyl-D-galactosyl-N-acetyl-D-galactosaminyl-(N-acetylneuraminosyl)-D-galactosyl-D-glucosylceramide dianion + H2O => N-acetylneuraminate + ganglioside GM1  (cytosol)
   Genes: WP_000871548.1 or SEEE0436_RS42000

4. Serine C-Palmitoyltransferase, EC 2.3.1.50
   H+ + Palmitoyl-CoA (n-C16:0CoA) + L-serine => (2S)-1-hydroxy-3-oxooctadecan-2-aminium + CO2 + CoA  (cytosol)
   Genes: WP_000149710.1

5. S-Adenosyl-L-Methionine:Methylethanolamine Phosphate N-Methyltransferase, EC 2.1.1.103
   N-methylethanolaminium phosphate(1-) + S-Adenosyl-L-methionine <=> Phosphodimethylethanolamine + S-Adenosyl-L-homocysteine + 2 H+  (cytosol)
   Genes: WP_000138962.1

6. S-Adenosyl-L-Methionine:Phosphodimethylethanolamine N-Methyltransferase, EC 2.1.1.103
   Phosphodimethylethanolamine + S-Adenosyl-L-methionine <=> S-Adenosyl-L-homocysteine + choline phosphate(1-)  (cytosol)
   Genes: WP_000138962.1

7. Sphingomyelin Phosphodiesterase, EC 3.1.4.12
   H2O + sphingomyelin betaine => choline phosphate(1-) + N-acylsphingosine + H+  (cytosol)
   Genes: SEEE0436_RS37125 or WP_000589389.1

8. Sphingomyelin Synthase (Homo Sapiens)
   N-acylsphingosine + Phosphatidylcholine => diglyceride + sphingomyelin betaine  (cytosol)
   Genes: WP_000458887.1

Subsystem: Sphingolipid metabolism